One subsystem of Rhodopseudomonas_palustris_CGA009 (jacksoncomes/CGA009_PHA_Modeling), a genome-scale metabolic model of Rhodopseudomonas palustris CGA009: 19 reactions and 33 genes.

1. D-Fructose-1,6-bisphosphate D-glyceraldehyde-3-phosphate-lyase, EC 4.1.2.13
   D-Fructose1,6-bisphosphate ⇌ Glyceronephosphate + D-Glyceraldehyde3-phosphate  (cytosol)
   Genes: (RPA0940) or (RPA4642)

2. D-Glyceraldehyde-3-phosphate ketol-isomerase, EC 5.3.1.1
   D-Glyceraldehyde3-phosphate ⇌ Glyceronephosphate  (cytosol)
   Genes: RPA2888

3. D-Glyceraldehyde-3-phosphateNAD+ oxidoreductase(phosphorylating), EC 1.2.1.12
   D-Glyceraldehyde3-phosphate + NAD + Orthophosphate ⇌ 3-Phospho-D-glyceroylphosphate + H + NADH  (cytosol)
   Genes: RPA0944

4. ATP3-phospho-D-glycerate 1-phosphotransferase, EC 2.7.2.3
   3-Phospho-D-glycerate + ATP ⇌ 3-Phospho-D-glyceroylphosphate + ADP  (cytosol)
   Genes: RPA0943

5. D-Fructose-1,6-bisphosphate 1-phosphohydrolase, EC 3.1.3.11
   D-Fructose1,6-bisphosphate + H2O → D-Fructose6-phosphate + Orthophosphate  (cytosol)
   Genes: (RPA2505) or (RPA4645)

6. D-Glucose-6-phosphate ketol-isomerase, EC 5.3.1.9
   D-Glucose6-phosphate ⇌ D-Fructose6-phosphate  (cytosol)
   Genes: RPA3634

7. DihydrolipoamideNAD+ oxidoreductase, EC 1.8.1.4
   EnzymeN6-(dihydrolipoyl)lysine + NAD ⇌ H + EnzymeN6-(lipoyl)lysine + NADH  (cytosol)
   Genes: (RPA0185) or (RPA2863)

8. 2-(alpha-Hydroxyethyl)thiamine diphosphatelipoamide, EC 1.2.4.1
   2-(alpha-Hydroxyethyl)thiaminediphosphate + H + EnzymeN6-(lipoyl)lysine → [Dihydrolipoyllysine-residueacetyltransferase] + Thiamindiphosphate  (cytosol)
   Genes: (RPA2866 and RPA2867) or (RPA3922 and RPA3923)

9. pyruvatethiamin diphosphate acetaldehydetransferase, EC 1.2.4.1
   Pyruvate + Thiamindiphosphate → 2-(alpha-Hydroxyethyl)thiaminediphosphate + CO2  (cytosol)
   Genes: (RPA2866 and RPA2867) or (RPA3922 and RPA3923)

10. acetyl-CoAenzyme N6-(dihydrolipoyl)lysine S-acetyltransferase, EC 2.3.1.12
   Acetyl-CoA + EnzymeN6-(dihydrolipoyl)lysine ⇌ [Dihydrolipoyllysine-residueacetyltransferase] + CoA  (cytosol)
   Genes: RPA2864

11. 2-Phospho-D-glycerate hydro-lyase, EC 4.2.1.11
   2-Phospho-D-glycerate ⇌ H2O + Phosphoenolpyruvate  (cytosol)
   Genes: RPA2874

12. ATP:pyruvate 2-O-phosphotransferase, EC 2.7.1.40
   ADP + H + Phosphoenolpyruvate → ATP + Pyruvate  (cytosol)
   Genes: (RPA2271) or (RPA4193)

13. glycerol-3-phosphate dehydrogenase (ubiquinone-8), EC 1.1.5.3
   sn-Glycerol3-phosphate + Ubiquinone-8 → Glyceronephosphate + Ubiquinol  (cytosol)
   Genes: RPA4410

14. ATPoxaloacetate carboxy-lyase (transphosphorylating), EC 4.1.1.49
   ATP + Oxaloacetate → ADP + CO2 + Phosphoenolpyruvate  (cytosol)
   Genes: RPA0360

15. EthanolNAD+ oxidoreductase, EC 1.1.1.1
   Ethanol + NAD ⇌ Acetaldehyde + H + NADH  (cytosol)
   Genes: (RPA1205) or (RPA2018) or (RPA3067) or (RPA3655)

16. AcetaldehydeNAD+ oxidoreductase, EC 1.2.1.3
   Acetaldehyde + H2O + NAD → Acetate + 2 H + NADH  (cytosol)
   Genes: (RPA1206) or (RPA2153)

17. AcetateCoA ligase (AMP-forming), EC 6.2.1.1
   Acetate + ATP + CoA → Acetyl-CoA + AMP + Diphosphate  (cytosol)
   Genes: (RPA0211) or (RPA2302) or (RPA3445)

18. alpha-D-Glucose 1-phosphate 1,6-phosphomutase, EC 5.4.2.2
   D-Glucose1-phosphate ⇌ D-Glucose6-phosphate  (cytosol)
   Genes: (RPA1484) or (RPA3321)

19. 2-Phospho-D-glycerate 2,3-phosphomutase, EC 5.4.2.1
   2-Phospho-D-glycerate ⇌ 3-Phospho-D-glycerate  (cytosol)
   Genes: (RPA0340) or (RPA1200)

Subsystem: Glycolysis / Gluconeogenesis